1,6-Anhydro-N-acetylmuramic Acid Recycling (SMP0682997)

Organism: Geobacter sulfurreducens
Category: Metabolite Pathway / Metabolic
Propagated by homology from SMP0002076

Description
Most bacteria, including Escherichia coli, are composed of murein which protects and stabilizes the cell wall. Over half of the murein is broken down by Escherichia coli and recycled for the next generation. The main muropeptide is GlcNAc-anhydro-N-acetylmuramic acid (anhMurNAc)-l-Ala-γ-d-Glu-meso-Dap-d-Ala which enters the cytoplasm by AmpG protein. The peptide is then released from the muropeptide. 1,6-Anhydro-N-acetylmuramic acid (anhMurNAc) is recycled by its conversion to N-acetylglucosamine-phosphate (GlcNAc-P). The sugar is phosphorylated by anhydro-N-acetylmuramic acid kinase (AnmK) to produce MurNAc-P. Etherase cleaves MurNAc-P to produce N-acetyl-D-glucosamine 6-phosphate. The product can undergo further degradation or be recycled into peptidoglycan monomers. The pathway's final product is a peptidoglycan biosynthesis precursor, UDP-N-acetyl-α-D-muramate. The enzyme muropeptide ligase (mpl), attaches the recovered Ala-Glu-DAP tripeptide to the precursor UDP-N-acetyl-α-D-muramate to return to the peptide to the peptidoglycan biosynthetic pathway to synthesize the cell wall.